One subsystem of Recon2.2_FBC_gene_names_fixed (PhysiCelldFBA/dfba_sbml_models), a genome-scale metabolic model of an organism or community that the file does not name: 18 reactions and 17 genes.
The model file names no subsystems; reactions are grouped by the subsystem or pathway that their identifiers have in BiGG, VMH, KEGG or MetaCyc, so a group may be only a fragment of its pathway.

reaction | equation | compartment | EC | gene rule | PMID
N-acetyl-g-glutamyl-phosphate reductase, irreversible, mitochondrial | N-acetyl-L-gamma-glutamyl phosphate(3-) + H+ + NADPH(4-) -> 2-acetamido-5-oxopentanoate + NADP(3-) + phosphate | mitochondrion | 1.2.1.38 | HGNC_9722 | -
arginase | L-argininium(1+) + H2O -> ornithine + Urea | cytoplasm | 3.5.3.1 | HGNC_663 or HGNC_664 | -
glycine amidinotransferase (c) | L-argininium(1+) + glycine <-> guanidinoacetic acid + ornithine | cytoplasm | 2.1.4.1 | HGNC_4175 | -
guanidinoacetate N-methyltransferase (c) | S-adenosyl-L-methionine + guanidinoacetic acid <-> S-adenosyl-L-homocysteine + creatine + H+ | cytoplasm | 2.1.1.2 | HGNC_4136 | -
ATP Creatine kinase (c) | ATP(4-) + creatine <-> ADP(3-) + H+ + N-phosphocreatinate(2-) | cytoplasm | 2.7.3.2 | (HGNC_1991 and HGNC_1994) or HGNC_1991 or HGNC_1994 | -
Creatinine synthase | N-phosphocreatinate(2-) -> creatinine + phosphate | cytoplasm | - | - | -
Creatine transport to/from mitochondria via diffusion | creatine [cytoplasm] -> creatine [mitochondrion] | several | - | - | -
ATP Creatine kinase | ATP(4-) + creatine <-> ADP(3-) + H+ + N-phosphocreatinate(2-) | mitochondrion | 2.7.3.2 | HGNC_1995 or HGNC_1996 or HGNC_31736 | -
Phosphocreatine transport to/from mitochondria via diffusion | N-phosphocreatinate(2-) [mitochondrion] -> N-phosphocreatinate(2-) [cytoplasm] | several | - | - | -
Urea transport via diffusion | Urea [cytoplasm] <-> Urea [mitochondrion] | several | - | HGNC_643 | -
arginase (m) | L-argininium(1+) + H2O -> ornithine + Urea | mitochondrion | 3.5.3.1 | HGNC_664 | -
ornithine carbamoyltransferase, irreversible | carbamoyl phosphate(2-) + ornithine -> L-citrulline + H+ + phosphate | mitochondrion | 2.1.3.3 | HGNC_8512 | -
ornithine transaminase reversible (m) | 2-oxoglutarate(2-) + ornithine <-> L-glutamic 5-semialdehyde + L-glutamate(1-) | mitochondrion | 2.6.1.13 | HGNC_8091 | -
N-acteylglutamate synthase, mitochondrial | acetyl-CoA(4-) + L-glutamate(1-) -> N-acetyl-L-glutamate(2-) + coenzyme A(4-) + H+ | mitochondrion | 2.3.1.1 | HGNC_17996 | -
glutamate 5-kinase (m) | ATP(4-) + L-glutamate(1-) -> ADP(3-) + L-gamma-glutamyl phosphate(2-) | mitochondrion | 2.7.2.11 | HGNC_9722 | -
glutamate-5-semialdehyde dehydrogenase (m) | L-gamma-glutamyl phosphate(2-) + H+ + NADPH(4-) -> L-glutamic 5-semialdehyde + NADP(3-) + phosphate | mitochondrion | 1.2.1.41 | HGNC_9722 | -
Sarcosine dehydrogenase (m) | FAD + sarcosine + (6S)-5,6,7,8-tetrahydrofolate(2-) -> FADH2(2-) + glycine + (6R)-5,10-methylenetetrahydrofolate(2-) | mitochondrion | - | HGNC_10536 | -
spermine synthase | S-adenosylmethioninaminium + spermidine(3+) -> 5'-S-methyl-5'-thioadenosine + H+ + spermine(4+) | cytoplasm | 2.5.1.16, 2.5.1.22 | HGNC_11123 or HGNC_11296 | -

Genes: HGNC_17996, HGNC_9722, HGNC_663, HGNC_664, HGNC_1995, HGNC_1996, HGNC_31736, HGNC_1991, HGNC_1994, HGNC_4136, HGNC_4175, HGNC_8512, HGNC_8091, HGNC_10536, HGNC_11123, HGNC_11296, HGNC_643

Subsystem: Urea cycle/amino group metabolism